Path2Models BMID000000142809: Xylene degradation
Organism: Actinobacillus suis H91-0380
1 reaction and 1 gene.
The model assigns no subsystems; reactions are grouped by the KEGG pathway of their KEGG reaction, so a group may be only a fragment of its pathway. Arrows are two-way because the pipeline did not curate directions.

1. acetaldehyde:NAD+ oxidoreductase (CoA-acetylating), EC 1.2.1.10
   H(+) + NADH(2-) + acetyl-CoA(4-) <=> CoA + acetaldehyde + NAD(+)  (intracellular)
   Genes: ASU2_01515